One subsystem of Model Exported from COBRA Toolbox (emilpaulitz/PCM), a genome-scale metabolic model of an organism or community that the file does not name: 82 reactions and 5 genes.

1. t_CLT
   gamma-L-Glutamyl-L-cysteine [chloroplast] => gamma-L-Glutamyl-L-cysteine [cytosol]

2. glycolate transporter
   Glycolate [chloroplast] <=> Glycolate [cytosol] + photorespiration exchange constraint [chloroplast]

3. glycerate transporter
   Glycerate [chloroplast] <=> D-glycerate [cytosol] + photorespiration exchange constraint [chloroplast]

4. t_MEX
   Maltose [chloroplast] => Maltose [cytosol]

5. t_PPT
   Orthophosphate [chloroplast] + Phosphoenolpyruvate [cytosol] <=> Orthophosphate [cytosol] + Phosphoenolpyruvate [chloroplast]

6. t_XPT_E4P
   Orthophosphate [chloroplast] + D-Erythrose 4-phosphate [cytosol] => Orthophosphate [cytosol] + Erythrose 4-phosphate [chloroplast]

7. t_XPT_R5P
   Orthophosphate [chloroplast] + D-Ribulose 5-phosphate [cytosol] => Orthophosphate [cytosol] + Ribulose 5-phosphate [chloroplast]

8. t_XPT_X5P
   Orthophosphate [chloroplast] + D-Xylulose 5-phosphate [cytosol] => Orthophosphate [cytosol] + Xylulose 5-phosphate [chloroplast]

9. t_pGlcT
   Glucose [chloroplast] => Glucose [cytosol]

10. AC diffusion
   Acetate [cytosol] <=> Acetate [chloroplast]

11. Brittle1 protein transporter
   Adenosine 5-monophosphate [chloroplast] => Adenosine 5-monophosphate [cytosol]

12. NAD transporter
   Adenosine 5-monophosphate [chloroplast] + NAD+ [cytosol] <=> NAD+ [chloroplast] + Adenosine 5-monophosphate [cytosol]

13. Brittle1 protein transporter
   Adenosine 5-diphosphate [chloroplast] => Adenosine 5-diphosphate [cytosol]

14. t_NTT
   Adenosine 5-triphosphate [cytosol] + Adenosine 5-diphosphate [chloroplast] <=> Adenosine 5-triphosphate [chloroplast] + Adenosine 5-diphosphate [cytosol]

15. Brittle1 protein transporter
   Adenosine 5-triphosphate [chloroplast] => Adenosine 5-triphosphate [cytosol]

16. Import Pi
   3 Adenosine 5-triphosphate [cytosol] + 3 H2O, water [cytosol] => 3 Adenosine 5-diphosphate [cytosol] + Orthophosphate [chloroplast] + 2 Orthophosphate [cytosol] + 3 H+, proton [chloroplast]

17. NAD transporter
   Adenosine 5-diphosphate [chloroplast] + NAD+ [cytosol] <=> NAD+ [chloroplast] + Adenosine 5-diphosphate [cytosol]

18. transport, PC
   H+, proton [cytosol] <=> H+, proton [chloroplast]

19. Tr_Pyr_H_hc
   H+, proton [cytosol] + Pyruvate [cytosol] <=> Pyruvate [chloroplast] + H+, proton [chloroplast]

20. Tr_Pyr_Mal_hc
   Pyruvate [chloroplast] + Malate [cytosol] <=> Malate [chloroplast] + Pyruvate [cytosol]

21. t_DiT1
   alpha-Ketoglutarate, 2-Oxoglutarate [cytosol] + Malate [chloroplast] => alpha-Ketoglutarate, 2-Oxoglutarate [chloroplast] + Malate [cytosol]

22. t_DiT2
   Glutamate [chloroplast] + Malate [cytosol] => Glutamate [cytosol] + Malate [chloroplast]

23. Glu importer
   Glutamate [cytosol] => Glutamate [chloroplast]

24. t_DiT1b
   Oxaloacetate [cytosol] + Malate [chloroplast] => Oxaloacetate [chloroplast] + Malate [cytosol]

25. Nucleotide transporter
   Adenosine 5-triphosphate [cytosol] + Adenosine 5-diphosphate [chloroplast] + Orthophosphate [chloroplast] => Adenosine 5-triphosphate [chloroplast] + Adenosine 5-diphosphate [cytosol] + Orthophosphate [cytosol]

26. transport, CAs
   N-Carbamoyl-L-aspartate [chloroplast] <=> N-Carbamoyl-L-aspartate [cytosol]

27. transport, CMP
   Cytidine 5-monophosphate [chloroplast] <=> Cytidine 5-monophosphate [cytosol]

28. CO2 diffusion
   CO2, carbon dioxide [cytosol] <=> CO2, carbon dioxide [chloroplast]

29. transport, Coenzyme-A
   CoA [cytosol] <=> CoA [chloroplast]

30. transport, CTP
   Cytidine triphosphate [cytosol] <=> Cytidine triphosphate [chloroplast]

31. Fum exporter
   Fumarate [chloroplast] => Fumarate [cytosol]

32. transport, GDP
   Guanosine diphosphate [cytosol] <=> Guanosine diphosphate [chloroplast]

33. G6P exporter
   Orthophosphate [chloroplast] + beta-D-glucose 6-phosphate [cytosol] => Orthophosphate [cytosol] + beta-D-glucose 6-phosphate [chloroplast]

34. transport, GTP
   Guanosine triphosphate [cytosol] <=> Guanosine triphosphate [chloroplast]

35. H2O diffusion
   H2O, water [cytosol] <=> H2O, water [chloroplast]

36. H2S diffusion
   Hydrosulfide [cytosol] <=> Hydrosulfide [chloroplast]

37. H-Cys exporter
   Homocysteine [chloroplast] => Homocysteine [cytosol]

38. transport, MOB
   3-Methyl-2-oxobutanoate [chloroplast] <=> 3-Methyl-2-oxobutanoate [cytosol]

39. transport, NAR
   Nicotinic acid ribonucleotide [chloroplast] <=> Nicotinic acid ribonucleotide [cytosol]

40. NAD transporter
   NAD+ [cytosol] <=> NAD+ [chloroplast]

41. NO2 transporter
   Nitrite [cytosol] => Nitrite [chloroplast]

42. O2 diffusion
   O2, oxygen [cytosol] <=> O2, oxygen [chloroplast]

43. Phe exporter
   Phenylalanine [chloroplast] => Phenylalanine [cytosol]

44. Polyol transporter 5
   D-Ribose [cytosol] => D-Ribose [chloroplast]

45. PRPP exporter
   5-Phosphoribosyl 1-pyrophosphate [chloroplast] => 5-Phosphoribosyl 1-pyrophosphate [cytosol]

46. Ser exporter
   Serine [chloroplast] => Serine [cytosol]

47. SO4 diffusion
   Sulfate [cytosol] <=> Sulfate [chloroplast]

48. TP/Pi translocator
   Orthophosphate [cytosol] + Glyceraldehyde 3-phosphate [chloroplast] <=> Orthophosphate [chloroplast] + Glyceraldehyde 3-phosphate [cytosol]

49. TP/Pi translocator
   Orthophosphate [cytosol] + Dihydroxyacetone phosphate [chloroplast] <=> Orthophosphate [chloroplast] + Dihydroxyacetone phosphate [cytosol]

50. transport, Uracil
   H+, proton [cytosol] + Uracil [cytosol] => H+, proton [chloroplast] + Uracil [chloroplast]

51. transport, dAD
   (R)-N6-dihydrolipoyl-L-lysyl-(protein) [cytosol] <=> (R)-N6-dihydrolipoyl-L-lysyl-(protein) [chloroplast]

52. transport, SA
   Shikimate [chloroplast] <=> Shikimate [cytosol]

53. Lys exporter
   Lysine [chloroplast] => Lysine [cytosol]

54. ABC Acyl Transporter D family member 2, chloroplastic
   [FA0705] CoA 16:0 [Palmitoyl-CoA] [outerChloroplastEnvelopeMembrane] => [FA0705] CoA 16:0 [Palmitoyl-CoA] [cytosol]

55. ABC Acyl Transporter D family member 2, chloroplastic
   [FA0705] CoA 18:0 [Stearoyl-CoA] [outerChloroplastEnvelopeMembrane] => [FA0705] CoA 18:0 [Stearoyl-CoA] [cytosol]

56. ABC Acyl Transporter D family member 2, chloroplastic
   [FA0705] CoA 18:1(9Z) [Oleoyl-CoA] [outerChloroplastEnvelopeMembrane] => [FA0705] CoA 18:1(9Z) [Oleoyl-CoA] [cytosol]

57. protein FATTY ACID EXPORT 1, chloroplastic
   [FA0101] FA 16:0 [chloroplast] => [FA0101] FA 16:0 [outerChloroplastEnvelopeMembrane]

58. protein FATTY ACID EXPORT 1, chloroplastic
   [FA0101] FA 18:0 [chloroplast] => [FA0101] FA 18:0 [outerChloroplastEnvelopeMembrane]

59. Protein FATTY ACID EXPORT 1, chloroplastic
   [FA0101] FA 18:1(9Z) [chloroplast] => [FA0101] FA 18:1(9Z) [outerChloroplastEnvelopeMembrane]

60. transport, PC
   [GP0101] PC(16:0/18:2(9Z,12Z)) [cytosol] <=> [GP0101] PC(16:0/18:2(9Z,12Z)) [outerChloroplastEnvelopeMembrane]

61. transport, PC
   [GP0101] PC(18:1(9Z)_18:2(9Z,12Z)) [cytosol] <=> [GP0101] PC(18:1(9Z)_18:2(9Z,12Z)) [outerChloroplastEnvelopeMembrane]

62. transport, PC
   [GP0101] PC(18:2(9Z,12Z)/18:2(9Z,12Z)) [cytosol] <=> [GP0101] PC(18:2(9Z,12Z)/18:2(9Z,12Z)) [outerChloroplastEnvelopeMembrane]

63. transport, PA
   [GP1001] PA(16:0/18:2(9Z,12Z)), eukaryotic [outerChloroplastEnvelopeMembrane] => [GP1001] PA(16:0/18:2(9Z,12Z)), eukaryotic [chloroplastMembrane]
   Genes: At1g19800 and At1g27695 and lcl_NC_048264.1_prot_XP_034581215.1_1518 and At3g06960 and At3g20320

64. transport, PA
   [GP1001] PA(18:1(9Z)_18:2(9Z,12Z)) [outerChloroplastEnvelopeMembrane] => [GP1001] PA(18:1(9Z)_18:2(9Z,12Z)) [chloroplastMembrane]
   Genes: At1g19800 and At1g27695 and lcl_NC_048264.1_prot_XP_034581215.1_1518 and At3g06960 and At3g20320

65. transport, PA
   [GP1001] PA(18:2(9Z,12Z)/18:2(9Z,12Z)) [outerChloroplastEnvelopeMembrane] => [GP1001] PA(18:2(9Z,12Z)/18:2(9Z,12Z)) [chloroplastMembrane]
   Genes: At1g19800 and At1g27695 and lcl_NC_048264.1_prot_XP_034581215.1_1518 and At3g06960 and At3g20320

66. fatty acid binding proteins
   [FA0705] CoA 18:2(9Z,12Z) [Linoleoyl-CoA] [chloroplastMembrane] => [FA0705] CoA 18:2(9Z,12Z) [Linoleoyl-CoA] [cytosol]

67. fatty acid binding proteins
   [FA0705] CoA 18:3(9Z,12Z,15Z) [Linolenoyl-CoA] [chloroplastMembrane] => [FA0705] CoA 18:3(9Z,12Z,15Z) [Linolenoyl-CoA] [cytosol]

68. transport, beta-GG
   3-beta-D-Galactosyl-sn-glycerol [chloroplast] <=> 3-beta-D-Galactosyl-sn-glycerol [cytosol]

69. transport, OPDA
   [FA0201] FA 18:4;O [(15Z)-12-Oxophyto-10,15-dienoate] [chloroplastMembrane] <=> [FA0201] FA 18:4;O [(15Z)-12-Oxophyto-10,15-dienoate] [cytosol]

70. transport, tRNA
   tRNA(Glu) [cytosol] <=> tRNA(Glu) [chloroplast]

71. adomet / adohcy exchange
   S-Adenosylmethionine [chloroplast] + Adenosylhomocysteine [cytosol] <=> Adenosylhomocysteine [chloroplast] + S-Adenosylmethionine [cytosol]
   Note: see doi.org/10.1104/pp.106.086975 , doi.org/10.3389/fpls.2021.643403

72. Ammonia transporter
   Ammonia [cytosol] => Ammonia [chloroplast]

73. Xanthoxin transporter, precursor for ABA production
   Xanthoxin [chloroplast] => Xanthoxin [cytosol]

74. p-ABA transporter, precursor for THF production
   4-Aminobenzoate; p-ABA [chloroplast] => 4-Aminobenzoate; p-ABA [cytosol] + THF biosynthesis ex-/import constraint [chloroplast]

75. Tr_THF
   5,6,7,8-Tetrahydrofolate [cytosol] + THF biosynthesis ex-/import constraint [chloroplast] <=> 5,6,7,8-Tetrahydrofolate [chloroplast]

76. trans-zeatin riboside transporter, precursor for zeatin/cytokininin production
   trans-Zeatin riboside [chloroplast] => trans-Zeatin riboside [cytosol]

77. riboflavin transporter
   Riboflavin [chloroplast] => Riboflavin [cytosol]
   Note: Riboflavin produced in chloroplasts and metabolized in plastid, cytosol, mitochondrion according to Sandoval et al 2008 ( 10.1074/jbc.M803416200 )

78. 2-Oxoglutaramate transporter
   2-Oxoglutaramate [cytosol] => 2-Oxoglutaramate [chloroplast]

79. 2-Oxosuccinamate transporter
   2-Oxosuccinamate [cytosol] => 2-Oxosuccinamate [chloroplast]

80. t TPT DAP
   Orthophosphate [cytosol] + Dihydroxyacetone phosphate [chloroplast] + 3-Phosphoglycerate [cytosol] => Orthophosphate [chloroplast] + Dihydroxyacetone phosphate [cytosol] + 3-Phosphoglycerate [chloroplast]

81. TP/Pi translocator
   Orthophosphate [cytosol] + 3-Phosphoglycerate [chloroplast] <=> Orthophosphate [chloroplast] + 3-Phosphoglycerate [cytosol]

82. t TPT G3P
   Orthophosphate [cytosol] + Glyceraldehyde 3-phosphate [chloroplast] + 3-Phosphoglycerate [cytosol] => Orthophosphate [chloroplast] + Glyceraldehyde 3-phosphate [cytosol] + 3-Phosphoglycerate [chloroplast]

Genes: At1g19800, At1g27695, lcl_NC_048264.1_prot_XP_034581215.1_1518, At3g06960, At3g20320

Subsystem: transport